ecoli (jotech/gapseq): starch biosynthesis
Organism: an organism or community that the file does not name
15 reactions and 9 genes.

1. ATP:alpha-D-glucose-1-phosphate adenylyltransferase (rxn00695_c0), EC 2.7.7.27
   ATP + Glucose-1-phosphate ⇌ PPi + ADPglucose  (cytosol)
   Genes: NP_417888.1

2. glycogen synthase (ADPGlc) (rxn08615_c0), EC 2.4.1.21
   ADPglucose + glycogen(n-1) → ADP + Glycogen  (cytosol)
   Genes: NP_417887.1

3. 1,4-alpha-glucan branching enzyme (rxn09399_c0), EC 2.4.1.18
   Amylose ⇌ Glycogen  (cytosol)
   Genes: NP_417890.1

4. alpha-D-Glucose 1-phosphate 1,6-phosphomutase (rxn00704_c0), EC 5.4.2.2
   Glucose-1-phosphate ⇌ D-glucose-6-phosphate  (cytosol)
   Genes: NP_415214.1 or NP_416552.1

5. D-glucose-6-phosphate aldose-ketose-isomerase (rxn00558_c0), EC 5.3.1.9
   D-glucose-6-phosphate ⇌ D-fructose-6-phosphate  (cytosol)
   Genes: NP_417320.1 or NP_418449.1

6. beta-D-Glucose 6-phosphate ketol-isomerase (rxn02380_c0), EC 5.3.1.9
   beta-D-Glucose 6-phosphate ⇌ D-fructose-6-phosphate  (cytosol)
   Genes: NP_417320.1 or NP_418449.1

7. alpha-D-Glucose 6-phosphate ketol-isomerase (rxn01977_c0), EC 5.3.1.9
   D-glucose-6-phosphate ⇌ beta-D-Glucose 6-phosphate  (cytosol)
   Genes: NP_417320.1 or NP_418449.1

8. alpha-D-glucose 1,6-phosphomutase (rxn12204_c0), EC 5.4.2.2
   Glucose-1-phosphate ⇌ beta-D-Glucose 6-phosphate  (cytosol)
   Genes: NP_415214.1 or NP_416552.1

9. D-Ribose 1,5-phosphomutase (rxn00778_c0), EC 5.4.2.2
   Ribose 1-phosphate ⇌ ribose-5-phosphate  (cytosol)
   Genes: NP_415214.1 or NP_416552.1 or NP_418800.1

10. alpha-D-Hexose 1-phosphate 1,6-phosphomutase (rxn02379_c0), EC 5.4.2.2
   alpha-D-Hexose 1-phosphate ⇌ alpha-D-Hexose 6-phosphate  (cytosol)
   Genes: NP_415214.1 or NP_416552.1

11. 1,4-alpha-glucan branching enzyme (glycogen -> bglycogen) (rxn08605_c0), EC 2.4.1.18
   branching glycogen → Glycogen  (cytosol)
   Genes: NP_417890.1

12. D-Ribose 1,5-phosphomutase (rxn15115_c0), EC 5.4.2.2
   Ribose 1-phosphate ⇌ alpha-D-Ribose 5-phosphate  (cytosol)
   Genes: NP_415214.1 or NP_416552.1 or NP_418800.1

13. alpha-D-Glucose 6-phosphate ketol-isomerase (rxn15364_c0), EC 5.3.1.9
   6-O-phosphonato-alpha-D-glucopyranose ⇌ 6-O-phosphonato-beta-D-fructofuranose  (cytosol)
   Genes: NP_417320.1 or NP_418449.1

14. rxn90051_c0, EC 2.4.1.21
   H2O + 4 ATP + 4 Glucose-1-phosphate → 4 PPi + 4 ADP + glycogen(n-1)  (cytosol)
   Genes: NP_417887.1

15. debranching enzyme, glycogen α-1,6-glucanohydrolase (rxn90123_c0), EC 3.2.1.68
   H2O + Glycogen → Maltose + Amylotriose  (extracellular space)
   Genes: NP_417889.1